One subsystem of Gut microbiome atlas model msp_0655, a genome-scale metabolic model of [Ruminococcus] sp. 2789STDY5608817 / [Eubacterium] sp. 2789STDY5834872 (metagenomic species pangenome msp_0655): 12 reactions.
The model file names no subsystems; reactions are grouped by the subsystem or pathway that their identifiers have in BiGG, VMH, KEGG or MetaCyc, so a group may be only a fragment of its pathway.

- NADH + H+ + D-Glyceraldehyde -> NAD + Glycerol in the cytosol. Glycerol:NAD+ oxidoreductase (EC 1.1.1.1, 1.1.1.2, 1.1.1.21, 1.1.1.72), no gene assigned.
- ATP + Glycerol -> ADP + Glycerol-3-phosphate in the cytosol. ATP:glycerol 3-phosphotransferase (EC 2.7.1.30), no gene assigned.
- Glycerol-3-phosphate + Acyl-CoA -> CoA + 1-Acyl-sn-glycerol 3-phosphate in the cytosol. acyl-CoA:sn-glycerol-3-phosphate 1-O-acyltransferase (EC 2.3.1.15), no gene assigned.
- 1-Acyl-sn-glycerol 3-phosphate + Acyl-CoA -> CoA + 1,2-diacyl-sn-glycerol 3-phosphate in the cytosol. 1-acylglycerol-3-phosphate O-acyltransferase (EC 2.3.1.51), no gene assigned.
- NADPH + H+ + D-Glyceraldehyde -> NADP + Glycerol in the cytosol. Glycerol:NADP+ oxidoreductase (EC 1.1.1.1, 1.1.1.2, 1.1.1.21, 1.1.1.72), no gene assigned.
- H2O + NAD + D-Glyceraldehyde -> NADH + 2 H+ + Glycerate in the cytosol. D-Glyceraldehyde:NAD+ oxidoreductase (EC 1.2.1.3), no gene assigned.
- NADH + H+ + 3-Hydroxypropanal -> NAD + 1,3-Propanediol in the cytosol. propane-1,3-diol:NAD+ 1-oxidoreductase (EC 1.1.1.202), no gene assigned.
- Phosphatidylglycerol + Diglucosyl-diacylglycerol <-> 1,2-Diacyl-sn-glycerol + Glycerophosphoglycoglycerolipid in the cytosol. Phosphatidylglycerol:membrane-derived-oligosaccharide-D-glucose (EC 2.7.8.20), no gene assigned.
- ATP + 1,2-Diacyl-sn-glycerol -> ADP + 1,2-diacyl-sn-glycerol 3-phosphate in the cytosol. ATP:1,2-diacylglycerol 3-phosphotransferase (EC 2.7.1.107), no gene assigned.
- H2O + 1,2-Diacyl-sn-glycerol -> Carboxylic acid + H+ + Glyceride in the cytosol. 1,2-Diacyl-sn-glycerol acylhydrolase (EC 3.1.1.3, 3.1.1.79), no gene assigned.
- H2O + Glyceride -> Carboxylic acid + H+ + Glycerol in the cytosol. Glycerol-ester acylhydrolase (EC 3.1.1.23, 3.1.1.79), no gene assigned.
- H2O + DGDG -> Galactose + MGDG in the cytosol. Digalactosyl-diacylglycerol galactohydrolase (EC 3.2.1.22), no gene assigned.

Subsystem: Glycerolipid metabolism